# Arginine biosynthesis - Corynebacterium pseudotuberculosis 1/06-A
KEGG pathway cod00220
Organism: Corynebacterium pseudotuberculosis 1/06-A (Prokaryotes > Bacteria > Actinomycetota > Corynebacterium)
Derived from the reference map by orthology, which does not show that the pathway is active here.
Class: Metabolism > Amino acid metabolism

Arginine biosynthesis, ornithine => arginine (module M00844, complete in this genome):
(1) Carbamoyl phosphate + L-Ornithine => L-Citrulline. Carbamoyl phosphate + L-Ornithine <=> Orthophosphate + L-Citrulline (R01398, EC 2.1.3.3). Catalysed by ornithine carbamoyltransferase: argF (Cp106_0938).
(2) L-Citrulline + L-Aspartate => N-(L-Arginino)succinate. ATP + L-Citrulline + L-Aspartate <=> AMP + Diphosphate + N-(L-Arginino)succinate (R01954, EC 6.3.4.5). Catalysed by argininosuccinate synthase: argG (Cp106_0940).
(3) N-(L-Arginino)succinate => L-Arginine + Fumarate. N-(L-Arginino)succinate <=> Fumarate + L-Arginine (R01086, EC 4.3.2.1). Catalysed by argininosuccinate lyase: argH (Cp106_0941).

Ornithine-ammonia cycle (module M00978, partly present):
(1) Ammonia => L-Glutamine. ATP + L-Glutamate + Ammonia <=> ADP + Orthophosphate + L-Glutamine (R00253, EC 6.3.1.2). Catalysed by glutamine synthetase: glnA (Cp106_1428), glnA2 (Cp106_1445).
(2) L-Glutamine => Carbamoyl phosphate. 2 ATP + L-Glutamine + HCO3- + H2O <=> 2 ADP + Orthophosphate + L-Glutamate + Carbamoyl phosphate (R00575, EC 6.3.5.5). Catalysed by carbamoyl-phosphate synthase large subunit: carB (Cp106_1111); carbamoyl-phosphate synthase small subunit: carA (Cp106_1112).
(3) Carbamoyl phosphate => L-Citrulline. Reaction R01398 (argF), as in step 1 of module M00844.
(4) L-Citrulline => N-(L-Arginino)succinate. Reaction R01954 (argG), as in step 2 of module M00844.
(5) N-(L-Arginino)succinate => L-Arginine. Reaction R01086 (argH), as in step 3 of module M00844.
(6) L-Arginine => CO2 + Ammonia. Reaction R13308. No gene is listed for this step.

Further reactions:
L-Glutamate => N-Acetyl-L-glutamate. Acetyl-CoA + L-Glutamate <=> CoA + N-Acetyl-L-glutamate (R00259, EC 2.3.1.1). Catalysed by N-acetylglutamate synthase: Cp106_1782.
N-Acetyl-L-glutamate => N-Acetyl-L-glutamate 5-phosphate. ATP + N-Acetyl-L-glutamate <=> ADP + N-Acetyl-L-glutamate 5-phosphate (R02649, EC 2.7.2.8). Catalysed by acetylglutamate kinase: argB (Cp106_0936).
N-Acetyl-L-glutamate 5-phosphate => N-Acetyl-L-glutamate 5-semialdehyde. N-Acetyl-L-glutamate 5-semialdehyde + Orthophosphate + NADP+ <=> N-Acetyl-L-glutamate 5-phosphate + NADPH + H+ (R03443, EC 1.2.1.38). Catalysed by N-acetyl-gamma-glutamyl-phosphate reductase: argC (Cp106_0934).
L-Glutamate <=> Ammonia. L-Glutamate + NADP+ + H2O <=> 2-Oxoglutarate + Ammonia + NADPH + H+ (R00248, EC 1.4.1.4). Catalysed by glutamate dehydrogenase (NADP+): gdh (Cp106_1321).
L-Glutamine => Ammonia. L-Glutamine + H2O <=> L-Glutamate + Ammonia (R00256, EC 3.5.1.2, 6.3.5.5). Catalysed by carbamoyl-phosphate synthase large subunit: carB; carbamoyl-phosphate synthase small subunit: carA; phosphoribosylformylglycinamidine synthase subunit PurQ / glutaminase: purQ (Cp106_1686).
Urea => Ammonia + HCO3-. Urea + 2 H2O <=> HCO3- + 2 Ammonia (R13420, EC 3.5.1.5). Catalysed by urease subunit alpha: ureC (Cp106_1876); urease subunit beta: ureB (Cp106_1877); urease subunit gamma: ureA (Cp106_1878).
2-Oxoglutarate => L-Glutamate. L-Alanine + 2-Oxoglutarate <=> Pyruvate + L-Glutamate (R00258, EC 2.6.1.2). Catalysed by alanine-synthesizing transaminase: aspC (Cp106_1881).

Modules complete in this genome:
Arginine biosynthesis, ornithine => arginine (M00844)
